AGORA2 Escherichia coli IAI1: Tryptophan metabolism
Organism: Escherichia coli IAI1
18 reactions and 28 genes.

- 5-hydroxy-L-tryptophan + H+ => CO2 + Serotonin in the cytosol. 5-Hydroxy-L-Tryptophan Decarboxy-Lyase (EC 4.1.1.28), encoded by ECIAI1_RS20755 or WP_001005579.1. MetaNetX MNXR95078.
- 5-hydroxykynurenine + H+ => 5-Hydroxykynurenamine + CO2 in the cytosol. 5-Hydroxykynurenamine Decarboxy-Lyase (EC 4.1.1.28), encoded by ECIAI1_RS20755 or WP_001005579.1. MetaNetX MNXR279.
- 2 Acetyl-CoA <=> Acetoacetyl-CoA + CoA in the cytosol. Acetyl Coenzyme A C-Acetyltransferase (EC 2.3.1.9), encoded by (WP_000438727.1 or ECIAI1_RS12175 or ECIAI1_RS20115 or WP_000531954.1 or ECIAI1_RS07575) or (ECIAI1_RS12175 or WP_000656022.1 or ECIAI1_RS20115 or ECIAI1_RS14775 or ECIAI1_RS07575 or WP_001154418.1). Rhea 21039; KEGG R00238; MetaNetX MNXR95194.
- chorismate + L-glutamine => anthranilate + L-glutamate + H+ + Pyruvate in the cytosol. anthranilate synthase (EC 4.1.3.27), encoded by 585034.5.1269_2_5.peg or 585034.5.1270_1.peg. MetaNetX MNXR32743.
- anthranilate + 5-Phospho-alpha-D-ribose 1-diphosphate => Diphosphate + N-(5-Phospho-D-ribosyl)anthranilate in the cytosol. anthranilate phosphoribosyltransferase (EC 2.4.2.18), encoded by 585034.5.1269_2_5.peg. MetaNetX MNXR68365.
- N-(5-Phospho-D-ribosyl)anthranilate <=> 1-(2-Carboxyphenylamino)-1-deoxy-D-ribulose 5-phosphate in the cytosol. phosphoribosylanthranilate isomerase (EC 5.3.1.24), encoded by 585034.5.1268_9_6.peg. MetaNetX MNXR4422.
- 1-(2-Carboxyphenylamino)-1-deoxy-D-ribulose 5-phosphate + H+ => C-(3-Indolyl)-glycerol 3-phosphate + CO2 + H2O in the cytosol. indole-3-glycerol-phosphate synthase (EC 4.1.1.48), encoded by 585034.5.1268_9_6.peg. MetaNetX MNXR3091.
- C-(3-Indolyl)-glycerol 3-phosphate + L-serine => Glyceraldehyde 3-phosphate + H2O + L-tryptophan in the cytosol. tryptophan synthase (indoleglycerol phosphate) (EC 4.2.1.20), encoded by 585034.5.1266_10.peg or 585034.5.1267_11.peg. MetaNetX MNXR7565.
- C-(3-Indolyl)-glycerol 3-phosphate <=> Glyceraldehyde 3-phosphate + Indole in the cytosol. (1S,2R)-1-C-(indol-3-yl)glycerol 3-phosphate (EC 4.2.1.20), encoded by (ECIAI1_RS06525 and ECIAI1_RS06530) or ECIAI1_RS01830. MetaNetX MNXR9546.
- Indole + L-serine => H2O + L-tryptophan in the cytosol. tryptophan synthase (indole) (EC 4.2.1.122, 4.2.1.20), encoded by (ECIAI1_RS06525 and ECIAI1_RS06530) or ECIAI1_RS01830.
- H+ + L-tryptophan => CO2 + Tryptamine in the cytosol. L-Tryptophan Decarboxy-Lyase (EC 4.1.1.28), encoded by ECIAI1_RS20755 or WP_001005579.1. Rhea 30342; KEGG R00685; MetaNetX MNXR101250.
- O2 + L-tryptophan => CO2 + H2O + Indole-3-acetamide in the cytosol. Tryptophan 2-monooxygenase (EC 1.13.12.3), no gene assigned. MetaNetX MNXR7538.
- H2O + L-tryptophan => Indole + Ammonium + Pyruvate in the cytosol. Tryptophanase (L-tryptophan) irreversible, no gene assigned.
- chorismate + Ammonium => anthranilate + H2O + H+ + Pyruvate in the cytosol. anthranilate synthase 2 (EC 4.1.3.27), encoded by (ECIAI1_RS06545 and ECIAI1_RS06540) or (ECIAI1_RS01660 or WP_000052205.1). MetaNetX MNXR81688.
- 5-(beta-Formylethyl)-4,6-dihydroxypicolinate + H2O + NADP+ <=> 5-(beta-Carboxyethyl)-4,6-dihydroxypicolinate + 2 H+ + NADPH in the cytosol. 5-(2-Formylethyl)-4,6-dihydroxypicolinate: NADP+ Oxidoreductase, encoded by ECIAI1_RS17890 or WP_000799956.1 or WP_001289165.1.
- 5-(beta-Formylethyl)-4,6-dihydroxypicolinate + H2O + NAD+ <=> 5-(beta-Carboxyethyl)-4,6-dihydroxypicolinate + 2 H+ + NADH in the cytosol. 5-(2-Formylethyl)-4,6-dihydroxypicolinate: NAD+ Oxidoreductase, encoded by WP_001289165.1 or WP_000799956.1 or ECIAI1_RS17890.
- 2 3-hydroxyanthranilate + 4 O2 => Cinnavalininate + 2 Hydrogen peroxide + 4 H+ + 2 superoxide in the cytosol. Catalase (EC 1.11.1.6), encoded by ECIAI1_RS09060 or ECIAI1_RS20685. KEGG R02670.
- cis,cis-2-amino-3-(3-oxoprop-1-enyl)but-2-enedioate + H+ => 2-aminomuconate 6-semialdehyde(1-) + CO2 in the cytosol. Picolinic Acid Decarboxylase (EC 4.1.1.45), encoded by WP_001265681.1. Rhea 16560; KEGG R04323; MetaNetX MNXR102410.